One subsystem of AGORA2 Lachnospiraceae bacterium sp 5 1 63FAA, a genome-scale metabolic model of Lachnospiraceae bacterium sp 5 1 63FAA, version 2.01: 8 reactions and 10 genes.
Reactions are grouped by the subsystem they have in other AGORA2 strains.

1. Erythrose 4-phosphate dehydrogenase, EC 1.2.1.72
   D-Erythrose 4-phosphate + H2O + NAD+ ⇌ 4-Phospho-D-erythronate + 2 H+ + NADH  (cytoplasm)
   Genes: 658089.3.1780.peg

2. Erythronate 4-phosphate (4per) dehydrogenase, EC 1.1.1.290
   4-Phospho-D-erythronate + NAD+ ⇌ H+ + NADH + 2-Oxo-3-hydroxy-4-phosphobutanoate  (cytoplasm)
   Genes: 658089.3.23_4.peg or 658089.3.2387_4.peg or 658089.3.371_4.peg

3. O-Phospho-4-hydroxy-L-threonine:2-oxoglutarate aminotransferase, EC 2.6.1.52
   L-glutamate + 2-Oxo-3-hydroxy-4-phosphobutanoate ⇌ 2-Oxoglutarate + O-Phospho-4-hydroxy-L-threonine  (cytoplasm)
   Genes: 658089.3.24.peg

4. 4-Hydroxy-L-threonine synthase, EC 4.2.3.1
   H2O + O-Phospho-4-hydroxy-L-threonine → 4-Hydroxy-L-threonine + phosphate  (cytoplasm)
   Genes: 658089.3.peg.2087

5. Pyridoxine biosynthesis glutamine amidotransferase, EC 2.4.2.-
   Glyceraldehyde 3-phosphate + L-glutamine + D-ribulose 5-phosphate(2-) → L-glutamate + 3 H2O + H+ + phosphate + Pyridoxal 5-phosphate  (cytoplasm)
   Genes: 658089.3.peg.2699 and 658089.3.peg.2700

6. Pyridoxamine Kinase, EC 2.7.1.35
   ATP + Pyridoxamine → ADP + H+ + Pyridoxamine 5-phosphate  (cytoplasm)
   Genes: 658089.3.peg.369

7. Pyridoxal Kinase, EC 2.7.1.35
   ATP + Pyridoxal → ADP + H+ + Pyridoxal 5-phosphate  (cytoplasm)
   Genes: 658089.3.369_11.peg

8. Pyridoxine Kinase, EC 2.7.1.35
   ATP + Pyridoxine → ADP + H+ + Pyridoxine 5-phosphate  (cytoplasm)
   Genes: 658089.3.peg.369

Subsystem: Vitamin B6 metabolism